octanoyl-[acyl-carrier protein] biosynthesis (mitochondria, yeast) in an organism or community that the file does not name
Subsystem of MAG4 (Sahak212/metabolic_models), a genome-scale metabolic model of an organism or community that the file does not name. It holds 48 reactions and 11 genes.

- (R)-3-Hydroxybutanoyl-[acyl-carrier protein] -> H2O + But-2-enoyl-[acyl-carrier protein] in the cytosol. (3R)-3-Hydroxybutanoyl-[acyl-carrier-protein] hydro-lyase (EC 4.2.1.59, 4.2.1.58, 4.2.1.60, 4.2.1.61), encoded by contig_4_1415080_1414658.
- (R)-3-Hydroxyacyl-[acyl-carrier protein] <-> H2O + But-2-enoyl-[acyl-carrier protein] in the cytosol. 3-hydroxyacyl-[acyl-carrier-protein] dehydratase (n-C4:0) (EC 4.2.1.59, 4.2.1.58, 4.2.1.60, 4.2.1.61), encoded by contig_4_1415080_1414658.
- D-3-Hydroxyhexanoyl-[acp] <-> H2O + (2E)-Hexenoyl-[acp] in the cytosol. (3R)-3-Hydroxybutanoyl-[acyl-carrier-protein] hydro-lyase (EC 2.3.1.85, 2.3.1.86), encoded by contig_1_38760_37165 or contig_2_708252_709670 or contig_2_866264_867715 or contig_3_343705_345117 or contig_4_751444_749849 or contig_4_1415080_1414658.
- H+ + NADPH + (2E)-Hexenoyl-[acp] -> NADP + Hexanoyl-ACP in the cytosol. Hexanoyl-[acyl-carrier protein]:oxoacyl- and enoyl-reducing and thioester-hydrolysing) (EC 2.3.1.86, 2.3.1.85), encoded by contig_1_38760_37165 or contig_2_708252_709670 or contig_2_866264_867715 or contig_3_343705_345117 or contig_4_751456_749855 or contig_4_18265_17351.
- H+ + Hexanoyl-ACP + Malonyl-acyl-carrierprotein- -> CO2 + 3-oxooctanoyl-acp + ACP in the cytosol. hexanoyl-[acyl-carrier protein]:malonyl-[acyl-carrier-protein] C-acyltransferase (decarboxylating) (EC 2.3.1.85, 2.3.1.86), encoded by contig_1_38760_37165 or contig_2_708252_709670 or contig_2_866264_867715 or contig_3_343705_345117 or contig_4_751444_749849 or contig_4_15291_14071 or contig_4_19267_18299.
- NADP + (R)-3-Hydroxyoctanoyl-[acyl-carrier protein] <-> H+ + NADPH + 3-oxooctanoyl-acp in the cytosol. (3R)-3-Hydroxyoctanoyl-[acyl-carrier-protein]:NADP+ oxidoreductase (EC 2.3.1.85, 2.3.1.86), encoded by contig_1_38760_37165 or contig_2_708252_709670 or contig_2_866264_867715 or contig_3_343705_345117 or contig_4_751444_749849 or contig_4_16378_15635.
- R-3-hydroxypalmitoyl-acyl-carrierprotein- <-> H2O + (2E)-Hexadecenoyl-[acp] in the cytosol. (3R)-3-Hydroxypalmitoyl-[acyl-carrier-protein] hydro-lyase (EC 2.3.1.85, 2.3.1.86), encoded by contig_1_38760_37165 or contig_2_708252_709670 or contig_2_866264_867715 or contig_3_343705_345117 or contig_4_751444_749849 or contig_4_1415080_1414658.
- H+ + NADPH + (2E)-Hexadecenoyl-[acp] <-> NADP + Palmitoyl-ACP in the cytosol. trans hexadecenoyl-[acp] reductase (NADPH, B-specific) (EC 1.3.1.10, 1.3.1.104, 1.3.1.39), encoded by contig_4_18265_17351.
- H+ + Malonyl-acyl-carrierprotein- + Palmitoyl-ACP -> CO2 + ACP + 3-Oxooctadecanoyl-[acyl-carrier protein] in the cytosol. 3-oxoacyl-[acyl-carrier-protein] synthase (n-C18:0) (EC 2.3.1.179, 2.3.1.41), encoded by contig_4_15291_14071.
- H+ + NADPH + 3-Oxooctadecanoyl-[acyl-carrier protein] <-> NADP + R-3-Hydroxyoctadecanoyl-acyl-carrierprotein- in the cytosol. 3-oxoacyl-[acyl-carrier-protein] reductase (n-C18:0) (EC 1.1.1.100), encoded by contig_4_16378_15635.
- R-3-Hydroxyoctadecanoyl-acyl-carrierprotein- -> H2O + trans-octadec-2-enoyl-[acyl-carrier protein] in the cytosol. 3-hydroxyacyl-[acyl-carrier-protein] dehydratase (n-C18:0) (EC 4.2.1.59, 4.2.1.58, 4.2.1.60, 4.2.1.61), encoded by contig_4_1415080_1414658.
- (R)-3-Hydroxyoctanoyl-[acyl-carrier protein] -> H2O + (2E)-Octenoyl-[acp] in the cytosol. (3R)-3-Hydroxybutanoyl-[acyl-carrier-protein] hydro-lyase (EC 2.3.1.85, 2.3.1.86), encoded by contig_1_38760_37165 or contig_2_708252_709670 or contig_2_866264_867715 or contig_3_343705_345117 or contig_4_751444_749849 or contig_4_1415080_1414658.
- H+ + NADPH + (2E)-Octenoyl-[acp] -> NADP + Octanoyl-ACP in the cytosol. Octanoyl-[acyl-carrier protein]:malonyl-CoA C-acyltransferase(decarboxylating, oxoacyl- and enoyl-reducing and thioester-hydrolysing) (EC 2.3.1.86, 2.3.1.85), encoded by contig_1_38760_37165 or contig_2_708252_709670 or contig_2_866264_867715 or contig_3_343705_345117 or contig_4_751456_749855 or contig_4_18265_17351.
- H+ + Octanoyl-ACP + Malonyl-acyl-carrierprotein- -> CO2 + 3-oxodecanoyl-acp + ACP in the cytosol. Octanoyl-[acyl-carrier protein]:malonyl-[acyl-carrier-protein] C-acyltransferase (decarboxylating) (EC 2.3.1.85, 2.3.1.86), encoded by contig_1_38760_37165 or contig_2_708252_709670 or contig_2_866264_867715 or contig_3_343705_345117 or contig_4_751444_749849 or contig_4_15291_14071 or contig_4_19267_18299.
- H+ + NADPH + 3-oxodecanoyl-acp -> NADP + (R)-3-Hydroxydecanoyl-[acyl-carrier protein] in the cytosol. (3R)-3-Hydroxydecanoyl-[acyl-carrier-protein]:NADP+ oxidoreductase (EC 2.3.1.85, 2.3.1.86), encoded by contig_1_38760_37165 or contig_2_708252_709670 or contig_2_866264_867715 or contig_3_343705_345117 or contig_4_751444_749849 or contig_4_16378_15635.
- (R)-3-Hydroxydecanoyl-[acyl-carrier protein] <-> H2O + (2E)-Decenoyl-[acp] in the cytosol. (3R)-3-Hydroxybutanoyl-[acyl-carrier-protein] hydro-lyase (EC 2.3.1.85, 2.3.1.86), encoded by contig_1_38760_37165 or contig_2_708252_709670 or contig_2_866264_867715 or contig_3_343705_345117 or contig_4_751444_749849 or contig_4_1415080_1414658.
- HMA <-> H2O + (2E)-Tetradecenoyl-[acp] in the cytosol. (3R)-3-Hydroxypalmitoyl-[acyl-carrier-protein] hydro-lyase (EC 2.3.1.85, 2.3.1.86), encoded by contig_1_38760_37165 or contig_2_708252_709670 or contig_2_866264_867715 or contig_3_343705_345117 or contig_4_751444_749849 or contig_4_1415080_1414658.
- NADP + R-3-hydroxypalmitoyl-acyl-carrierprotein- <-> H+ + NADPH + 3-oxohexadecanoyl-acp in the cytosol. (3R)-3-Hydroxypalmitoyl-[acyl-carrier-protein]:NADP+ oxidoreductase (EC 2.3.1.85, 2.3.1.86), encoded by contig_1_38760_37165 or contig_2_708252_709670 or contig_2_866264_867715 or contig_3_343705_345117 or contig_4_751444_749849 or contig_4_16378_15635.
- NADP + D-3-Hydroxyhexanoyl-[acp] <-> H+ + NADPH + 3-Oxohexanoyl-[acp] in the cytosol. (3R)-3-Hydroxyhexanoyl-[acyl-carrier-protein]:NADP+ oxidoreductase (EC 2.3.1.85, 2.3.1.86), encoded by contig_1_38760_37165 or contig_2_708252_709670 or contig_2_866264_867715 or contig_3_343705_345117 or contig_4_751444_749849 or contig_4_16378_15635.
- NADP + (R)-3-Hydroxybutanoyl-[acyl-carrier protein] <-> H+ + NADPH + Acetoacetyl-ACP in the cytosol. (3R)-3-Hydroxybutanoyl-[acyl-carrier protein]:NADP+ oxidoreductase (EC 2.3.1.85, 2.3.1.86), encoded by contig_1_38760_37165 or contig_2_708252_709670 or contig_2_866264_867715 or contig_3_343705_345117 or contig_4_751444_749849 or contig_4_16378_15635.
- NADP + D-3-Hydroxydodecanoyl-[acp] <-> H+ + NADPH + 3-oxododecanoyl-acp in the cytosol. (3R)-3-Hydroxydodecanoyl-[acyl-carrier-protein]:NADP+ oxidoreductase (EC 2.3.1.85, 2.3.1.86), encoded by contig_1_38760_37165 or contig_2_708252_709670 or contig_2_866264_867715 or contig_3_343705_345117 or contig_4_751444_749849 or contig_4_16378_15635.
- NADP + HMA <-> H+ + NADPH + 3-oxotetradecanoyl-acp in the cytosol. (3R)-3-Hydroxytetradecanoyl-[acyl-carrier-protein]:NADP+ oxidoreductase (EC 2.3.1.85, 2.3.1.86), encoded by contig_1_38760_37165 or contig_2_708252_709670 or contig_2_866264_867715 or contig_3_343705_345117 or contig_4_751444_749849 or contig_4_16378_15635.
- H+ + Myristoyl-ACP + Malonyl-acyl-carrierprotein- -> CO2 + 3-oxohexadecanoyl-acp + ACP in the cytosol. Tetradecanoyl-[acyl-carrier protein]:malonyl-[acyl-carrier-protein] C-acyltransferase (decarboxylating) (EC 2.3.1.85, 2.3.1.86), encoded by contig_1_38760_37165 or contig_2_708252_709670 or contig_2_866264_867715 or contig_3_343705_345117 or contig_4_751444_749849 or contig_4_15291_14071 or contig_4_19267_18299.
- H+ + Butyryl-ACP + Malonyl-acyl-carrierprotein- -> CO2 + 3-Oxohexanoyl-[acp] + ACP in the cytosol. butyryl-[acyl-carrier protein]:malonyl-[acyl-carrier-protein] C-acyltransferase (decarboxylating) (EC 2.3.1.85, 2.3.1.86), encoded by contig_1_38760_37165 or contig_2_708252_709670 or contig_2_866264_867715 or contig_3_343705_345117 or contig_4_751444_749849 or contig_4_15291_14071 or contig_4_19267_18299.
- H+ + Decanoyl-ACP + Malonyl-acyl-carrierprotein- -> CO2 + 3-oxododecanoyl-acp + ACP in the cytosol. Decanoyl-[acyl-carrier protein]:malonyl-[acyl-carrier-protein] C-acyltransferase (decarboxylating) (EC 2.3.1.85, 2.3.1.86), encoded by contig_1_38760_37165 or contig_2_708252_709670 or contig_2_866264_867715 or contig_3_343705_345117 or contig_4_751444_749849 or contig_4_15291_14071 or contig_4_19267_18299.
- H+ + NADPH + (2E)-Dodecenoyl-[acp] -> NADP + Dodecanoyl-ACP in the cytosol. Dodecanoyl-[acyl-carrier protein]: malonyl-CoA C-acyltransferase(decarboxylating, oxoacyl- and enoyl-reducing and thioester-hydrolysing) (EC 2.3.1.86, 2.3.1.85), encoded by contig_1_38760_37165 or contig_2_708252_709670 or contig_2_866264_867715 or contig_3_343705_345117 or contig_4_751456_749855 or contig_4_18265_17351.
- H+ + Dodecanoyl-ACP + Malonyl-acyl-carrierprotein- -> CO2 + 3-oxotetradecanoyl-acp + ACP in the cytosol. dodecanoyl-[acyl-carrier-protein]:malonyl-[acyl-carrier-protein] C-acyltransferase (decarboxylating) (EC 2.3.1.85, 2.3.1.86), encoded by contig_1_38760_37165 or contig_2_708252_709670 or contig_2_866264_867715 or contig_3_343705_345117 or contig_4_751444_749849 or contig_4_15291_14071 or contig_4_19267_18299.
- H+ + NADPH + trans-2,3-Dehydroacyl-[acyl-carrier protein] -> NADP + Acyl-[acyl-carrier protein] in the cytosol. Acyl-[acyl-carrier protein]:NADP+ oxidoreductase (A-specific) (EC 1.3.1.10, 1.3.1.104, 1.3.1.39), encoded by contig_4_18265_17351.
- R-3-hydroxypalmitoyl-acyl-carrierprotein- <-> H2O + 2-Hexadecenoyl-[acyl-carrier protein] in the cytosol. (3R)-3-Hydroxypalmitoyl-[acyl-carrier protein] hydro-lyase (EC 4.2.1.59, 4.2.1.58, 4.2.1.60, 4.2.1.61), encoded by contig_4_1415080_1414658.
- H+ + Malonyl-acyl-carrierprotein- + cis-dec-3-enoyl-[acyl-carrier protein] -> CO2 + ACP + 3-oxo-cis-dodec-5-enoyl-[acyl-carrier protein] in the cytosol. 3-oxoacyl-[acyl-carrier-protein] synthase (n-C12:1) (EC 2.3.1.179, 2.3.1.41), encoded by contig_4_15291_14071.
- H+ + NADPH + 3-oxo-cis-dodec-5-enoyl-[acyl-carrier protein] <-> NADP + (R)-3-hydroxy-cis-dodec-5-enoyl-[acyl-carrier protein] in the cytosol. 3-oxoacyl-[acyl-carrier-protein] reductase (n-C12:1) (EC 1.1.1.100), encoded by contig_4_16378_15635.
- (R)-3-hydroxy-cis-dodec-5-enoyl-[acyl-carrier protein] -> H2O + trans-3-cis-5-dodecenoyl-[acyl-carrier protein] in the cytosol. 3-hydroxyacyl-[acyl-carrier-protein] dehydratase (n-C12:1) (EC 4.2.1.59, 4.2.1.58, 4.2.1.60, 4.2.1.61), encoded by contig_4_1415080_1414658.
- H+ + Malonyl-acyl-carrierprotein- + cis-dodec-5-enoyl-[acyl-carrier protein] -> CO2 + ACP + 3-oxo-cis-myristol-7-eoyl-[acyl-carrier protein] in the cytosol. 3-oxoacyl-[acyl-carrier-protein] synthase (n-C14:1) (EC 2.3.1.179, 2.3.1.41), encoded by contig_4_15291_14071.
- H+ + NADPH + 3-oxo-cis-myristol-7-eoyl-[acyl-carrier protein] <-> NADP + (R)-3-hydroxy-cis-myristol-7-eoyl-[acyl-carrier protein] in the cytosol. 3-oxoacyl-[acyl-carrier-protein] reductase (n-C14:1) (EC 1.1.1.100), encoded by contig_4_16378_15635.
- (R)-3-hydroxy-cis-myristol-7-eoyl-[acyl-carrier protein] -> H2O + trans-3-cis-7-myristoleoyl-[acyl-carrier protein] in the cytosol. 3-hydroxyacyl-[acyl-carrier-protein] dehydratase (n-C14:1) (EC 4.2.1.59, 4.2.1.58, 4.2.1.60, 4.2.1.61), encoded by contig_4_1415080_1414658.
- H+ + Malonyl-acyl-carrierprotein- + Tetradecenoyl-ACP -> CO2 + ACP + 3-oxo-cis-palm-9-eoyl-[acyl-carrier protein] in the cytosol. 3-oxoacyl-[acyl-carrier-protein] synthase (n-C16:1) (EC 2.3.1.179, 2.3.1.41), encoded by contig_4_15291_14071.
- H+ + NADPH + 3-oxo-cis-palm-9-eoyl-[acyl-carrier protein] <-> NADP + (R)-3-hydroxy-cis-palm-9-eoyl-[acyl-carrier protein] in the cytosol. 3-oxoacyl-[acyl-carrier-protein] reductase (n-C16:1) (EC 1.1.1.100), encoded by contig_4_16378_15635.
- (R)-3-hydroxy-cis-palm-9-eoyl-[acyl-carrier protein] -> H2O + trans-3-cis-9-palmitoleoyl-[acyl-carrier protein] in the cytosol. 3-hydroxyacyl-[acyl-carrier-protein] dehydratase (n-C16:1) (EC 4.2.1.59, 4.2.1.58, 4.2.1.60, 4.2.1.61), encoded by contig_4_1415080_1414658.
- H+ + Malonyl-acyl-carrierprotein- + Hexadecenoyl-ACP -> CO2 + ACP + 3-oxo-cis-vacc-11-enoyl-[acyl-carrier protein] in the cytosol. 3-oxoacyl-[acyl-carrier-protein] synthase (n-C18:1) (EC 2.3.1.179, 2.3.1.41), encoded by contig_4_15291_14071.
- H+ + NADPH + 3-oxo-cis-vacc-11-enoyl-[acyl-carrier protein] <-> NADP + (R)-3-hydroxy-cis-vacc-11-enoyl-[acyl-carrier protein] in the cytosol. 3-oxoacyl-[acyl-carrier-protein] reductase (n-C18:1) (EC 1.1.1.100), encoded by contig_4_16378_15635.
- (R)-3-hydroxy-cis-vacc-11-enoyl-[acyl-carrier protein] -> H2O + trans-3-cis-11-vacceoyl-[acyl-carrier protein] in the cytosol. 3-hydroxyacyl-[acyl-carrier-protein] dehydratase (n-C18:1) (EC 4.2.1.59, 4.2.1.58, 4.2.1.60, 4.2.1.61), encoded by contig_4_1415080_1414658.
- 12 H+ + 8 NADPH + 4 Malonyl-acyl-carrierprotein- + Iso-C6:0 ACP -> 4 H2O + 4 CO2 + 8 NADP + 4 ACP + Iso-C14:0 ACP in the cytosol. b-ketoacyl synthetase (Iso-C14:0) (EC 2.3.1.179, 2.3.1.41), encoded by contig_4_15291_14071.
- 12 H+ + 8 NADPH + 4 Malonyl-acyl-carrierprotein- + Iso-C7:0 ACP -> 4 H2O + 4 CO2 + 8 NADP + 4 ACP + iso-C15:0 ACP in the cytosol. b-ketoacyl synthetase (Iso-C15:0) (EC 2.3.1.179, 2.3.1.41), encoded by contig_4_15291_14071.
- 15 H+ + 10 NADPH + 5 Malonyl-acyl-carrierprotein- + Fatty Acid (n-C5:0 ACP) -> 5 H2O + 5 CO2 + 10 NADP + 5 ACP + pentadecanoyl-ACP (n-C15:0ACP) in the cytosol. b-ketoacyl synthetase (C15:0) (EC 2.3.1.179, 2.3.1.41), encoded by contig_4_15291_14071.
- 15 H+ + 10 NADPH + 5 Malonyl-acyl-carrierprotein- + Iso-C6:0 ACP -> 5 H2O + 5 CO2 + 10 NADP + 5 ACP + Iso-C16:0 ACP in the cytosol. b-ketoacyl synthetase (Iso-C16:0) (EC 2.3.1.179, 2.3.1.41), encoded by contig_4_15291_14071.
- 18 H+ + 12 NADPH + 6 Malonyl-acyl-carrierprotein- + Fatty Acid (n-C5:0 ACP) -> 6 H2O + 6 CO2 + 12 NADP + 6 ACP + heptadecanoyl-ACP (n-C17:0ACP) in the cytosol. b-ketoacyl synthetase (C17:0) (EC 2.3.1.179, 2.3.1.41), encoded by contig_4_15291_14071.
- H+ + Malonyl-acyl-carrierprotein- -> CO2 + Acetyl-ACP in the cytosol. MALONYL-ACPDECARBOX-RXN (EC 2.3.1.179, 2.3.1.41), encoded by contig_4_15291_14071.
- H+ + Malonyl-acyl-carrierprotein- + Acetyl-ACP -> CO2 + Acetoacetyl-ACP + ACP in the cytosol. Acyl-[acyl-carrier-protein]:malonyl-[acyl-carrier-protein] C-acyltransferase (decarboxylating) (EC 2.3.1.85, 2.3.1.86), encoded by contig_1_38760_37165 or contig_2_708252_709670 or contig_2_866264_867715 or contig_3_343705_345117 or contig_4_751444_749849 or contig_4_15291_14071 or contig_4_19267_18299.